2702.93 (emmamglass/bacterialvaginosis_interactions): Exchange and demand reactions
Organism: Gardnerella vaginalis
65 reactions.

Boundary reactions, extracellular, both ways: Co3+; Trithionate; Tetradecenoyl-CoA; Farnesyldiphosphate; TPP; Mg; K+; (2R)-2-azaniumyl-4-{[(2R)-2-azaniumyl-2-carboxylatoethyl]sulfanyl}butanoate; Citrate; L-Malate; Farnesylfarnesylgeraniol; Na+; 2-Oxoglutarate; 5-Methyltetrahydrofolate; tetracosanoate; L-ala-L-his; L-alanine-D-glutamate-meso-2,6-diaminoheptanedioate-D-alanine; Sphinganine 1-phosphate; LL-2,6-Diaminopimelate; hexadecanoyl-acp; gly-L-asn; Mn2+; L-ala-L-gln; Dethiobiotin; Quinolinate; Fe2+; Supraene; dAMP; UDP-N-acetylglucosamine; Sulfite; FADH2; Ala-Ala; Ca2+; Acetyl-ACP; L-ala-L-leu; Cl-; H+; Nitrite; methymenaquinol 7; O2; H2O; Menaquinol 8; L-Alanine; L-Arginine; L-Asparagine; L-Aspartate; L-Cysteine; L-Glutamine; L-Glutamate; Glycine; L-Histidine; L-Isoleucine; L-Leucine; L-Lysine; L-Methionine; L-Phenylalanine; L-Proline; L-Serine; L-Threonine; L-Tryptophan; L-Tyrosine; L-Valine; D-Glucose; Co2+.

Boundary reactions, cytosol, leaves the system: Biomass.